Estrogen metabolism in Homo sapiens (part 2 of 4)
Subsystem of ecModel_batch (SysBioChalmers/EnzymeConstrained_humanModels), a genome-scale metabolic model of Homo sapiens. It holds 839 reactions and 33 genes.

224. (No10)
   2.0276e-07 prot_Q03013 [extracellular] + pmet_HMR_2106 [cytosol] -> 2-hydroxy-17beta-estradiol-4-S-glutathione [cytosol]
   Genes: GSTM4

225. (No11)
   2.0276e-07 prot_O15217 [extracellular] + pmet_HMR_2106 [cytosol] -> 2-hydroxy-17beta-estradiol-4-S-glutathione [cytosol]
   Genes: GSTA4

226. (No12)
   2.0276e-07 prot_Q9Y2Q3 [extracellular] + pmet_HMR_2106 [cytosol] -> 2-hydroxy-17beta-estradiol-4-S-glutathione [cytosol]
   Genes: GSTK1

227. (No13)
   2.0276e-07 prot_P28161 [extracellular] + pmet_HMR_2106 [cytosol] -> 2-hydroxy-17beta-estradiol-4-S-glutathione [cytosol]
   Genes: GSTM2

228. (No14)
   2.0276e-07 prot_P08263 [extracellular] + pmet_HMR_2106 [cytosol] -> 2-hydroxy-17beta-estradiol-4-S-glutathione [cytosol]
   Genes: GSTA1

229. (reversible) (No2)
   2.8935e-08 prot_P09211 [extracellular] + pmet_HMR_2095_REV [cytosol] -> 17beta-estradiol-3,4-quinone [cytosol] + GSH [cytosol]
   Genes: GSTP1

230. (reversible) (No3)
   2.8935e-08 prot_Q99735 [extracellular] + pmet_HMR_2095_REV [cytosol] -> 17beta-estradiol-3,4-quinone [cytosol] + GSH [cytosol]
   Genes: MGST2

231. (reversible) (No4)
   2.8935e-08 prot_O43708 [extracellular] + pmet_HMR_2095_REV [cytosol] -> 17beta-estradiol-3,4-quinone [cytosol] + GSH [cytosol]
   Genes: GSTZ1

232. (reversible) (No5)
   2.8935e-08 prot_P0CG30 [extracellular] + pmet_HMR_2095_REV [cytosol] -> 17beta-estradiol-3,4-quinone [cytosol] + GSH [cytosol]
   Genes: GSTT2B

233. (reversible) (No6)
   2.8935e-08 prot_P09488 [extracellular] + pmet_HMR_2095_REV [cytosol] -> 17beta-estradiol-3,4-quinone [cytosol] + GSH [cytosol]
   Genes: GSTM1

234. (reversible) (No7)
   2.8935e-08 prot_P21266 [extracellular] + pmet_HMR_2095_REV [cytosol] -> 17beta-estradiol-3,4-quinone [cytosol] + GSH [cytosol]
   Genes: GSTM3

235. (reversible) (No8)
   2.8935e-08 prot_O14880 [extracellular] + pmet_HMR_2095_REV [cytosol] -> 17beta-estradiol-3,4-quinone [cytosol] + GSH [cytosol]
   Genes: MGST3

236. (reversible) (No9)
   2.8935e-08 prot_P78417 [extracellular] + pmet_HMR_2095_REV [cytosol] -> 17beta-estradiol-3,4-quinone [cytosol] + GSH [cytosol]
   Genes: GSTO1

237. (reversible) (No10)
   2.8935e-08 prot_Q03013 [extracellular] + pmet_HMR_2095_REV [cytosol] -> 17beta-estradiol-3,4-quinone [cytosol] + GSH [cytosol]
   Genes: GSTM4

238. (reversible) (No11)
   2.8935e-08 prot_O15217 [extracellular] + pmet_HMR_2095_REV [cytosol] -> 17beta-estradiol-3,4-quinone [cytosol] + GSH [cytosol]
   Genes: GSTA4

239. (reversible) (No12)
   2.8935e-08 prot_Q9Y2Q3 [extracellular] + pmet_HMR_2095_REV [cytosol] -> 17beta-estradiol-3,4-quinone [cytosol] + GSH [cytosol]
   Genes: GSTK1

240. (reversible) (No13)
   2.8935e-08 prot_P28161 [extracellular] + pmet_HMR_2095_REV [cytosol] -> 17beta-estradiol-3,4-quinone [cytosol] + GSH [cytosol]
   Genes: GSTM2

241. (reversible) (No14)
   2.8935e-08 prot_P08263 [extracellular] + pmet_HMR_2095_REV [cytosol] -> 17beta-estradiol-3,4-quinone [cytosol] + GSH [cytosol]
   Genes: GSTA1

242. (No2)
   2.0276e-07 prot_P09211 [extracellular] + pmet_HMR_2095 [cytosol] -> 4-hydroxy-17beta-estradiol-2-S-glutathione [cytosol]
   Genes: GSTP1

243. (No3)
   2.0276e-07 prot_Q99735 [extracellular] + pmet_HMR_2095 [cytosol] -> 4-hydroxy-17beta-estradiol-2-S-glutathione [cytosol]
   Genes: MGST2

244. (No4)
   2.0276e-07 prot_O43708 [extracellular] + pmet_HMR_2095 [cytosol] -> 4-hydroxy-17beta-estradiol-2-S-glutathione [cytosol]
   Genes: GSTZ1

245. (No5)
   2.0276e-07 prot_P0CG30 [extracellular] + pmet_HMR_2095 [cytosol] -> 4-hydroxy-17beta-estradiol-2-S-glutathione [cytosol]
   Genes: GSTT2B

246. (No6)
   2.0276e-07 prot_P09488 [extracellular] + pmet_HMR_2095 [cytosol] -> 4-hydroxy-17beta-estradiol-2-S-glutathione [cytosol]
   Genes: GSTM1

247. (No7)
   2.0276e-07 prot_P21266 [extracellular] + pmet_HMR_2095 [cytosol] -> 4-hydroxy-17beta-estradiol-2-S-glutathione [cytosol]
   Genes: GSTM3

248. (No8)
   2.0276e-07 prot_O14880 [extracellular] + pmet_HMR_2095 [cytosol] -> 4-hydroxy-17beta-estradiol-2-S-glutathione [cytosol]
   Genes: MGST3

249. (No9)
   2.0276e-07 prot_P78417 [extracellular] + pmet_HMR_2095 [cytosol] -> 4-hydroxy-17beta-estradiol-2-S-glutathione [cytosol]
   Genes: GSTO1

250. (No10)
   2.0276e-07 prot_Q03013 [extracellular] + pmet_HMR_2095 [cytosol] -> 4-hydroxy-17beta-estradiol-2-S-glutathione [cytosol]
   Genes: GSTM4

251. (No11)
   2.0276e-07 prot_O15217 [extracellular] + pmet_HMR_2095 [cytosol] -> 4-hydroxy-17beta-estradiol-2-S-glutathione [cytosol]
   Genes: GSTA4

252. (No12)
   2.0276e-07 prot_Q9Y2Q3 [extracellular] + pmet_HMR_2095 [cytosol] -> 4-hydroxy-17beta-estradiol-2-S-glutathione [cytosol]
   Genes: GSTK1

253. (No13)
   2.0276e-07 prot_P28161 [extracellular] + pmet_HMR_2095 [cytosol] -> 4-hydroxy-17beta-estradiol-2-S-glutathione [cytosol]
   Genes: GSTM2

254. (No14)
   2.0276e-07 prot_P08263 [extracellular] + pmet_HMR_2095 [cytosol] -> 4-hydroxy-17beta-estradiol-2-S-glutathione [cytosol]
   Genes: GSTA1

255. (No2)
   2.8935e-08 prot_P09211 [extracellular] + pmet_HMR_2072 [cytosol] -> estrone-2,3-quinone [cytosol] + GSH [cytosol]
   Genes: GSTP1

256. (No3)
   2.8935e-08 prot_Q99735 [extracellular] + pmet_HMR_2072 [cytosol] -> estrone-2,3-quinone [cytosol] + GSH [cytosol]
   Genes: MGST2

257. (No4)
   2.8935e-08 prot_O43708 [extracellular] + pmet_HMR_2072 [cytosol] -> estrone-2,3-quinone [cytosol] + GSH [cytosol]
   Genes: GSTZ1

258. (No5)
   2.8935e-08 prot_P0CG30 [extracellular] + pmet_HMR_2072 [cytosol] -> estrone-2,3-quinone [cytosol] + GSH [cytosol]
   Genes: GSTT2B

259. (No6)
   2.8935e-08 prot_P09488 [extracellular] + pmet_HMR_2072 [cytosol] -> estrone-2,3-quinone [cytosol] + GSH [cytosol]
   Genes: GSTM1

260. (No7)
   2.8935e-08 prot_P21266 [extracellular] + pmet_HMR_2072 [cytosol] -> estrone-2,3-quinone [cytosol] + GSH [cytosol]
   Genes: GSTM3

261. (No8)
   2.8935e-08 prot_O14880 [extracellular] + pmet_HMR_2072 [cytosol] -> estrone-2,3-quinone [cytosol] + GSH [cytosol]
   Genes: MGST3

262. (No9)
   2.8935e-08 prot_P78417 [extracellular] + pmet_HMR_2072 [cytosol] -> estrone-2,3-quinone [cytosol] + GSH [cytosol]
   Genes: GSTO1

263. (No10)
   2.8935e-08 prot_Q03013 [extracellular] + pmet_HMR_2072 [cytosol] -> estrone-2,3-quinone [cytosol] + GSH [cytosol]
   Genes: GSTM4

264. (No11)
   2.8935e-08 prot_O15217 [extracellular] + pmet_HMR_2072 [cytosol] -> estrone-2,3-quinone [cytosol] + GSH [cytosol]
   Genes: GSTA4

265. (No12)
   2.8935e-08 prot_Q9Y2Q3 [extracellular] + pmet_HMR_2072 [cytosol] -> estrone-2,3-quinone [cytosol] + GSH [cytosol]
   Genes: GSTK1

266. (No13)
   2.8935e-08 prot_P28161 [extracellular] + pmet_HMR_2072 [cytosol] -> estrone-2,3-quinone [cytosol] + GSH [cytosol]
   Genes: GSTM2

267. (No14)
   2.8935e-08 prot_P08263 [extracellular] + pmet_HMR_2072 [cytosol] -> estrone-2,3-quinone [cytosol] + GSH [cytosol]
   Genes: GSTA1

268. (reversible) (No2)
   2.0276e-07 prot_P09211 [extracellular] + pmet_HMR_2072_REV [cytosol] -> 2-hydroxyestrone-4-S-glutathione [cytosol]
   Genes: GSTP1

269. (reversible) (No3)
   2.0276e-07 prot_Q99735 [extracellular] + pmet_HMR_2072_REV [cytosol] -> 2-hydroxyestrone-4-S-glutathione [cytosol]
   Genes: MGST2

270. (reversible) (No4)
   2.0276e-07 prot_O43708 [extracellular] + pmet_HMR_2072_REV [cytosol] -> 2-hydroxyestrone-4-S-glutathione [cytosol]
   Genes: GSTZ1

271. (reversible) (No5)
   2.0276e-07 prot_P0CG30 [extracellular] + pmet_HMR_2072_REV [cytosol] -> 2-hydroxyestrone-4-S-glutathione [cytosol]
   Genes: GSTT2B

272. (reversible) (No6)
   2.0276e-07 prot_P09488 [extracellular] + pmet_HMR_2072_REV [cytosol] -> 2-hydroxyestrone-4-S-glutathione [cytosol]
   Genes: GSTM1

273. (reversible) (No7)
   2.0276e-07 prot_P21266 [extracellular] + pmet_HMR_2072_REV [cytosol] -> 2-hydroxyestrone-4-S-glutathione [cytosol]
   Genes: GSTM3

274. (reversible) (No8)
   2.0276e-07 prot_O14880 [extracellular] + pmet_HMR_2072_REV [cytosol] -> 2-hydroxyestrone-4-S-glutathione [cytosol]
   Genes: MGST3

275. (reversible) (No9)
   2.0276e-07 prot_P78417 [extracellular] + pmet_HMR_2072_REV [cytosol] -> 2-hydroxyestrone-4-S-glutathione [cytosol]
   Genes: GSTO1

276. (reversible) (No10)
   2.0276e-07 prot_Q03013 [extracellular] + pmet_HMR_2072_REV [cytosol] -> 2-hydroxyestrone-4-S-glutathione [cytosol]
   Genes: GSTM4

277. (reversible) (No11)
   2.0276e-07 prot_O15217 [extracellular] + pmet_HMR_2072_REV [cytosol] -> 2-hydroxyestrone-4-S-glutathione [cytosol]
   Genes: GSTA4

278. (reversible) (No12)
   2.0276e-07 prot_Q9Y2Q3 [extracellular] + pmet_HMR_2072_REV [cytosol] -> 2-hydroxyestrone-4-S-glutathione [cytosol]
   Genes: GSTK1

279. (reversible) (No13)
   2.0276e-07 prot_P28161 [extracellular] + pmet_HMR_2072_REV [cytosol] -> 2-hydroxyestrone-4-S-glutathione [cytosol]
   Genes: GSTM2

280. (reversible) (No14)
   2.0276e-07 prot_P08263 [extracellular] + pmet_HMR_2072_REV [cytosol] -> 2-hydroxyestrone-4-S-glutathione [cytosol]
   Genes: GSTA1

281. (No2)
   2.8935e-08 prot_P09211 [extracellular] + pmet_HMR_2068 [cytosol] -> estrone-2,3-quinone [cytosol] + GSH [cytosol]
   Genes: GSTP1

282. (No3)
   2.8935e-08 prot_Q99735 [extracellular] + pmet_HMR_2068 [cytosol] -> estrone-2,3-quinone [cytosol] + GSH [cytosol]
   Genes: MGST2

283. (No4)
   2.8935e-08 prot_O43708 [extracellular] + pmet_HMR_2068 [cytosol] -> estrone-2,3-quinone [cytosol] + GSH [cytosol]
   Genes: GSTZ1

284. (No5)
   2.8935e-08 prot_P0CG30 [extracellular] + pmet_HMR_2068 [cytosol] -> estrone-2,3-quinone [cytosol] + GSH [cytosol]
   Genes: GSTT2B

285. (No6)
   2.8935e-08 prot_P09488 [extracellular] + pmet_HMR_2068 [cytosol] -> estrone-2,3-quinone [cytosol] + GSH [cytosol]
   Genes: GSTM1

286. (No7)
   2.8935e-08 prot_P21266 [extracellular] + pmet_HMR_2068 [cytosol] -> estrone-2,3-quinone [cytosol] + GSH [cytosol]
   Genes: GSTM3

287. (No8)
   2.8935e-08 prot_O14880 [extracellular] + pmet_HMR_2068 [cytosol] -> estrone-2,3-quinone [cytosol] + GSH [cytosol]
   Genes: MGST3

288. (No9)
   2.8935e-08 prot_P78417 [extracellular] + pmet_HMR_2068 [cytosol] -> estrone-2,3-quinone [cytosol] + GSH [cytosol]
   Genes: GSTO1

289. (No10)
   2.8935e-08 prot_Q03013 [extracellular] + pmet_HMR_2068 [cytosol] -> estrone-2,3-quinone [cytosol] + GSH [cytosol]
   Genes: GSTM4

290. (No11)
   2.8935e-08 prot_O15217 [extracellular] + pmet_HMR_2068 [cytosol] -> estrone-2,3-quinone [cytosol] + GSH [cytosol]
   Genes: GSTA4

291. (No12)
   2.8935e-08 prot_Q9Y2Q3 [extracellular] + pmet_HMR_2068 [cytosol] -> estrone-2,3-quinone [cytosol] + GSH [cytosol]
   Genes: GSTK1

292. (No13)
   2.8935e-08 prot_P28161 [extracellular] + pmet_HMR_2068 [cytosol] -> estrone-2,3-quinone [cytosol] + GSH [cytosol]
   Genes: GSTM2

293. (No14)
   2.8935e-08 prot_P08263 [extracellular] + pmet_HMR_2068 [cytosol] -> estrone-2,3-quinone [cytosol] + GSH [cytosol]
   Genes: GSTA1

294. (arm)
   2-hydroxyestrone-1-S-glutathione -> pmet_HMR_2069  (mitochondria)
   Genes: MGST1 or GSTP1 or MGST2 or GSTT2 or GSTZ1 or GSTT2B or GSTM1 or GSTM3 or MGST3 or GSTO1 or GSTM4 or GSTA4 or GSTK1 or GSTM2 or GSTA1

295. (No1)
   2.8935e-08 prot_P10620 [extracellular] + pmet_HMR_2069 [mitochondria] -> estrone-2,3-quinone [mitochondria] + GSH [mitochondria]
   Genes: MGST1

296. (reversible) (arm)
   estrone-2,3-quinone + GSH -> pmet_HMR_2069_REV  (mitochondria)
   Genes: MGST1 or GSTP1 or MGST2 or GSTT2 or GSTZ1 or GSTT2B or GSTM1 or GSTM3 or MGST3 or GSTO1 or GSTM4 or GSTA4 or GSTK1 or GSTM2 or GSTA1

297. (reversible) (No1)
   2.0276e-07 prot_P10620 [extracellular] + pmet_HMR_2069_REV [mitochondria] -> 2-hydroxyestrone-1-S-glutathione [mitochondria]
   Genes: MGST1

298. (reversible) (No2)
   2.0276e-07 prot_P09211 [extracellular] + pmet_HMR_2069_REV [mitochondria] -> 2-hydroxyestrone-1-S-glutathione [mitochondria]
   Genes: GSTP1

299. (reversible) (No3)
   2.0276e-07 prot_Q99735 [extracellular] + pmet_HMR_2069_REV [mitochondria] -> 2-hydroxyestrone-1-S-glutathione [mitochondria]
   Genes: MGST2

300. (reversible) (No4)
   2.0276e-07 prot_O43708 [extracellular] + pmet_HMR_2069_REV [mitochondria] -> 2-hydroxyestrone-1-S-glutathione [mitochondria]
   Genes: GSTZ1

301. (reversible) (No5)
   2.0276e-07 prot_P0CG30 [extracellular] + pmet_HMR_2069_REV [mitochondria] -> 2-hydroxyestrone-1-S-glutathione [mitochondria]
   Genes: GSTT2B

302. (reversible) (No6)
   2.0276e-07 prot_P09488 [extracellular] + pmet_HMR_2069_REV [mitochondria] -> 2-hydroxyestrone-1-S-glutathione [mitochondria]
   Genes: GSTM1

303. (reversible) (No7)
   2.0276e-07 prot_P21266 [extracellular] + pmet_HMR_2069_REV [mitochondria] -> 2-hydroxyestrone-1-S-glutathione [mitochondria]
   Genes: GSTM3

304. (reversible) (No8)
   2.0276e-07 prot_O14880 [extracellular] + pmet_HMR_2069_REV [mitochondria] -> 2-hydroxyestrone-1-S-glutathione [mitochondria]
   Genes: MGST3

305. (reversible) (No9)
   2.0276e-07 prot_P78417 [extracellular] + pmet_HMR_2069_REV [mitochondria] -> 2-hydroxyestrone-1-S-glutathione [mitochondria]
   Genes: GSTO1

306. (reversible) (No10)
   2.0276e-07 prot_Q03013 [extracellular] + pmet_HMR_2069_REV [mitochondria] -> 2-hydroxyestrone-1-S-glutathione [mitochondria]
   Genes: GSTM4

307. (reversible) (No11)
   2.0276e-07 prot_O15217 [extracellular] + pmet_HMR_2069_REV [mitochondria] -> 2-hydroxyestrone-1-S-glutathione [mitochondria]
   Genes: GSTA4

308. (reversible) (No12)
   2.0276e-07 prot_Q9Y2Q3 [extracellular] + pmet_HMR_2069_REV [mitochondria] -> 2-hydroxyestrone-1-S-glutathione [mitochondria]
   Genes: GSTK1

309. (reversible) (No13)
   2.0276e-07 prot_P28161 [extracellular] + pmet_HMR_2069_REV [mitochondria] -> 2-hydroxyestrone-1-S-glutathione [mitochondria]
   Genes: GSTM2

310. (reversible) (No14)
   2.0276e-07 prot_P08263 [extracellular] + pmet_HMR_2069_REV [mitochondria] -> 2-hydroxyestrone-1-S-glutathione [mitochondria]
   Genes: GSTA1

311. (reversible) (arm)
   estrone-2,3-quinone + GSH -> pmet_HMR_2073_REV  (mitochondria)
   Genes: MGST1 or GSTP1 or MGST2 or GSTT2 or GSTZ1 or GSTT2B or GSTM1 or GSTM3 or MGST3 or GSTO1 or GSTM4 or GSTA4 or GSTK1 or GSTM2 or GSTA1

312. (reversible) (No1)
   2.0276e-07 prot_P10620 [extracellular] + pmet_HMR_2073_REV [mitochondria] -> 2-hydroxyestrone-4-S-glutathione [mitochondria]
   Genes: MGST1

313. (arm)
   2-hydroxyestrone-4-S-glutathione -> pmet_HMR_2073  (mitochondria)
   Genes: MGST1 or GSTP1 or MGST2 or GSTT2 or GSTZ1 or GSTT2B or GSTM1 or GSTM3 or MGST3 or GSTO1 or GSTM4 or GSTA4 or GSTK1 or GSTM2 or GSTA1

314. (No1)
   2.8935e-08 prot_P10620 [extracellular] + pmet_HMR_2073 [mitochondria] -> estrone-2,3-quinone [mitochondria] + GSH [mitochondria]
   Genes: MGST1

315. (arm)
   17beta-estradiol-3,4-quinone + GSH -> pmet_HMR_2096  (mitochondria)
   Genes: MGST1 or GSTP1 or MGST2 or GSTT2 or GSTZ1 or GSTT2B or GSTM1 or GSTM3 or MGST3 or GSTO1 or GSTM4 or GSTA4 or GSTK1 or GSTM2 or GSTA1

316. (No1)
   2.0276e-07 prot_P10620 [extracellular] + pmet_HMR_2096 [mitochondria] -> 4-hydroxy-17beta-estradiol-2-S-glutathione [mitochondria]
   Genes: MGST1

317. (reversible) (arm)
   4-hydroxy-17beta-estradiol-2-S-glutathione -> pmet_HMR_2096_REV  (mitochondria)
   Genes: MGST1 or GSTP1 or MGST2 or GSTT2 or GSTZ1 or GSTT2B or GSTM1 or GSTM3 or MGST3 or GSTO1 or GSTM4 or GSTA4 or GSTK1 or GSTM2 or GSTA1

318. (reversible) (No1)
   2.8935e-08 prot_P10620 [extracellular] + pmet_HMR_2096_REV [mitochondria] -> 17beta-estradiol-3,4-quinone [mitochondria] + GSH [mitochondria]
   Genes: MGST1

319. (arm)
   17beta-estradiol-2,3-quinone + GSH -> pmet_HMR_2107  (mitochondria)
   Genes: MGST1 or GSTP1 or MGST2 or GSTT2 or GSTZ1 or GSTT2B or GSTM1 or GSTM3 or MGST3 or GSTO1 or GSTM4 or GSTA4 or GSTK1 or GSTM2 or GSTA1

320. (No1)
   2.0276e-07 prot_P10620 [extracellular] + pmet_HMR_2107 [mitochondria] -> 2-hydroxy-17beta-estradiol-4-S-glutathione [mitochondria]
   Genes: MGST1

321. (reversible) (arm)
   2-hydroxy-17beta-estradiol-4-S-glutathione -> pmet_HMR_2107_REV  (mitochondria)
   Genes: MGST1 or GSTP1 or MGST2 or GSTT2 or GSTZ1 or GSTT2B or GSTM1 or GSTM3 or MGST3 or GSTO1 or GSTM4 or GSTA4 or GSTK1 or GSTM2 or GSTA1

322. (reversible) (No1)
   2.8935e-08 prot_P10620 [extracellular] + pmet_HMR_2107_REV [mitochondria] -> 17beta-estradiol-2,3-quinone [mitochondria] + GSH [mitochondria]
   Genes: MGST1

323. (arm)
   17beta-estradiol-2,3-quinone + GSH -> pmet_HMR_2111  (mitochondria)
   Genes: MGST1 or GSTP1 or MGST2 or GSTT2 or GSTZ1 or GSTT2B or GSTM1 or GSTM3 or MGST3 or GSTO1 or GSTM4 or GSTA4 or GSTK1 or GSTM2 or GSTA1

324. (No1)
   2.0276e-07 prot_P10620 [extracellular] + pmet_HMR_2111 [mitochondria] -> 2-hydroxy-17beta-estradiol-1-S-glutathione [mitochondria]
   Genes: MGST1

325. (reversible) (arm)
   2-hydroxy-17beta-estradiol-1-S-glutathione -> pmet_HMR_2111_REV  (mitochondria)
   Genes: MGST1 or GSTP1 or MGST2 or GSTT2 or GSTZ1 or GSTT2B or GSTM1 or GSTM3 or MGST3 or GSTO1 or GSTM4 or GSTA4 or GSTK1 or GSTM2 or GSTA1

326. (reversible) (No1)
   2.8935e-08 prot_P10620 [extracellular] + pmet_HMR_2111_REV [mitochondria] -> 17beta-estradiol-2,3-quinone [mitochondria] + GSH [mitochondria]
   Genes: MGST1

327. (reversible) (arm)
   estrone-3,4-quinone + GSH -> pmet_HMR_2084_REV  (mitochondria)
   Genes: MGST1 or GSTP1 or MGST2 or GSTT2 or GSTZ1 or GSTT2B or GSTM1 or GSTM3 or MGST3 or GSTO1 or GSTM4 or GSTA4 or GSTK1 or GSTM2 or GSTA1

328. (reversible) (No1)
   2.0276e-07 prot_P10620 [extracellular] + pmet_HMR_2084_REV [mitochondria] -> 4-hydroxyestrone-2-S-glutathione [mitochondria]
   Genes: MGST1

329. (arm)
   4-hydroxyestrone-2-S-glutathione -> pmet_HMR_2084  (mitochondria)
   Genes: MGST1 or GSTP1 or MGST2 or GSTT2 or GSTZ1 or GSTT2B or GSTM1 or GSTM3 or MGST3 or GSTO1 or GSTM4 or GSTA4 or GSTK1 or GSTM2 or GSTA1

330. (No1)
   2.8935e-08 prot_P10620 [extracellular] + pmet_HMR_2084 [mitochondria] -> estrone-3,4-quinone [mitochondria] + GSH [mitochondria]
   Genes: MGST1

331. (No2)
   2.8935e-08 prot_P09211 [extracellular] + pmet_HMR_2084 [mitochondria] -> estrone-3,4-quinone [mitochondria] + GSH [mitochondria]
   Genes: GSTP1

332. (No3)
   2.8935e-08 prot_Q99735 [extracellular] + pmet_HMR_2084 [mitochondria] -> estrone-3,4-quinone [mitochondria] + GSH [mitochondria]
   Genes: MGST2

333. (No4)
   2.8935e-08 prot_O43708 [extracellular] + pmet_HMR_2084 [mitochondria] -> estrone-3,4-quinone [mitochondria] + GSH [mitochondria]
   Genes: GSTZ1

334. (No5)
   2.8935e-08 prot_P0CG30 [extracellular] + pmet_HMR_2084 [mitochondria] -> estrone-3,4-quinone [mitochondria] + GSH [mitochondria]
   Genes: GSTT2B

335. (No6)
   2.8935e-08 prot_P09488 [extracellular] + pmet_HMR_2084 [mitochondria] -> estrone-3,4-quinone [mitochondria] + GSH [mitochondria]
   Genes: GSTM1

336. (No7)
   2.8935e-08 prot_P21266 [extracellular] + pmet_HMR_2084 [mitochondria] -> estrone-3,4-quinone [mitochondria] + GSH [mitochondria]
   Genes: GSTM3

337. (No8)
   2.8935e-08 prot_O14880 [extracellular] + pmet_HMR_2084 [mitochondria] -> estrone-3,4-quinone [mitochondria] + GSH [mitochondria]
   Genes: MGST3

338. (No9)
   2.8935e-08 prot_P78417 [extracellular] + pmet_HMR_2084 [mitochondria] -> estrone-3,4-quinone [mitochondria] + GSH [mitochondria]
   Genes: GSTO1

339. (No10)
   2.8935e-08 prot_Q03013 [extracellular] + pmet_HMR_2084 [mitochondria] -> estrone-3,4-quinone [mitochondria] + GSH [mitochondria]
   Genes: GSTM4

340. (No11)
   2.8935e-08 prot_O15217 [extracellular] + pmet_HMR_2084 [mitochondria] -> estrone-3,4-quinone [mitochondria] + GSH [mitochondria]
   Genes: GSTA4

341. (No12)
   2.8935e-08 prot_Q9Y2Q3 [extracellular] + pmet_HMR_2084 [mitochondria] -> estrone-3,4-quinone [mitochondria] + GSH [mitochondria]
   Genes: GSTK1

342. (No13)
   2.8935e-08 prot_P28161 [extracellular] + pmet_HMR_2084 [mitochondria] -> estrone-3,4-quinone [mitochondria] + GSH [mitochondria]
   Genes: GSTM2

343. (No14)
   2.8935e-08 prot_P08263 [extracellular] + pmet_HMR_2084 [mitochondria] -> estrone-3,4-quinone [mitochondria] + GSH [mitochondria]
   Genes: GSTA1

344. (reversible) (No2)
   2.0276e-07 prot_P09211 [extracellular] + pmet_HMR_2084_REV [mitochondria] -> 4-hydroxyestrone-2-S-glutathione [mitochondria]
   Genes: GSTP1

345. (reversible) (No3)
   2.0276e-07 prot_Q99735 [extracellular] + pmet_HMR_2084_REV [mitochondria] -> 4-hydroxyestrone-2-S-glutathione [mitochondria]
   Genes: MGST2

346. (reversible) (No4)
   2.0276e-07 prot_O43708 [extracellular] + pmet_HMR_2084_REV [mitochondria] -> 4-hydroxyestrone-2-S-glutathione [mitochondria]
   Genes: GSTZ1

347. (reversible) (No5)
   2.0276e-07 prot_P0CG30 [extracellular] + pmet_HMR_2084_REV [mitochondria] -> 4-hydroxyestrone-2-S-glutathione [mitochondria]
   Genes: GSTT2B

348. (reversible) (No6)
   2.0276e-07 prot_P09488 [extracellular] + pmet_HMR_2084_REV [mitochondria] -> 4-hydroxyestrone-2-S-glutathione [mitochondria]
   Genes: GSTM1

349. (reversible) (No7)
   2.0276e-07 prot_P21266 [extracellular] + pmet_HMR_2084_REV [mitochondria] -> 4-hydroxyestrone-2-S-glutathione [mitochondria]
   Genes: GSTM3

350. (reversible) (No8)
   2.0276e-07 prot_O14880 [extracellular] + pmet_HMR_2084_REV [mitochondria] -> 4-hydroxyestrone-2-S-glutathione [mitochondria]
   Genes: MGST3

351. (reversible) (No9)
   2.0276e-07 prot_P78417 [extracellular] + pmet_HMR_2084_REV [mitochondria] -> 4-hydroxyestrone-2-S-glutathione [mitochondria]
   Genes: GSTO1

352. (reversible) (No10)
   2.0276e-07 prot_Q03013 [extracellular] + pmet_HMR_2084_REV [mitochondria] -> 4-hydroxyestrone-2-S-glutathione [mitochondria]
   Genes: GSTM4

353. (reversible) (No11)
   2.0276e-07 prot_O15217 [extracellular] + pmet_HMR_2084_REV [mitochondria] -> 4-hydroxyestrone-2-S-glutathione [mitochondria]
   Genes: GSTA4

354. (reversible) (No12)
   2.0276e-07 prot_Q9Y2Q3 [extracellular] + pmet_HMR_2084_REV [mitochondria] -> 4-hydroxyestrone-2-S-glutathione [mitochondria]
   Genes: GSTK1

355. (reversible) (No13)
   2.0276e-07 prot_P28161 [extracellular] + pmet_HMR_2084_REV [mitochondria] -> 4-hydroxyestrone-2-S-glutathione [mitochondria]
   Genes: GSTM2

356. (reversible) (No14)
   2.0276e-07 prot_P08263 [extracellular] + pmet_HMR_2084_REV [mitochondria] -> 4-hydroxyestrone-2-S-glutathione [mitochondria]
   Genes: GSTA1

357. (reversible) (No2)
   2.8935e-08 prot_P09211 [extracellular] + pmet_HMR_2111_REV [mitochondria] -> 17beta-estradiol-2,3-quinone [mitochondria] + GSH [mitochondria]
   Genes: GSTP1

358. (reversible) (No3)
   2.8935e-08 prot_Q99735 [extracellular] + pmet_HMR_2111_REV [mitochondria] -> 17beta-estradiol-2,3-quinone [mitochondria] + GSH [mitochondria]
   Genes: MGST2

359. (reversible) (No4)
   2.8935e-08 prot_O43708 [extracellular] + pmet_HMR_2111_REV [mitochondria] -> 17beta-estradiol-2,3-quinone [mitochondria] + GSH [mitochondria]
   Genes: GSTZ1

360. (reversible) (No5)
   2.8935e-08 prot_P0CG30 [extracellular] + pmet_HMR_2111_REV [mitochondria] -> 17beta-estradiol-2,3-quinone [mitochondria] + GSH [mitochondria]
   Genes: GSTT2B

361. (reversible) (No6)
   2.8935e-08 prot_P09488 [extracellular] + pmet_HMR_2111_REV [mitochondria] -> 17beta-estradiol-2,3-quinone [mitochondria] + GSH [mitochondria]
   Genes: GSTM1

362. (reversible) (No7)
   2.8935e-08 prot_P21266 [extracellular] + pmet_HMR_2111_REV [mitochondria] -> 17beta-estradiol-2,3-quinone [mitochondria] + GSH [mitochondria]
   Genes: GSTM3

363. (reversible) (No8)
   2.8935e-08 prot_O14880 [extracellular] + pmet_HMR_2111_REV [mitochondria] -> 17beta-estradiol-2,3-quinone [mitochondria] + GSH [mitochondria]
   Genes: MGST3

364. (reversible) (No9)
   2.8935e-08 prot_P78417 [extracellular] + pmet_HMR_2111_REV [mitochondria] -> 17beta-estradiol-2,3-quinone [mitochondria] + GSH [mitochondria]
   Genes: GSTO1

365. (reversible) (No10)
   2.8935e-08 prot_Q03013 [extracellular] + pmet_HMR_2111_REV [mitochondria] -> 17beta-estradiol-2,3-quinone [mitochondria] + GSH [mitochondria]
   Genes: GSTM4

366. (reversible) (No11)
   2.8935e-08 prot_O15217 [extracellular] + pmet_HMR_2111_REV [mitochondria] -> 17beta-estradiol-2,3-quinone [mitochondria] + GSH [mitochondria]
   Genes: GSTA4

367. (reversible) (No12)
   2.8935e-08 prot_Q9Y2Q3 [extracellular] + pmet_HMR_2111_REV [mitochondria] -> 17beta-estradiol-2,3-quinone [mitochondria] + GSH [mitochondria]
   Genes: GSTK1

368. (reversible) (No13)
   2.8935e-08 prot_P28161 [extracellular] + pmet_HMR_2111_REV [mitochondria] -> 17beta-estradiol-2,3-quinone [mitochondria] + GSH [mitochondria]
   Genes: GSTM2

369. (reversible) (No14)
   2.8935e-08 prot_P08263 [extracellular] + pmet_HMR_2111_REV [mitochondria] -> 17beta-estradiol-2,3-quinone [mitochondria] + GSH [mitochondria]
   Genes: GSTA1

370. (No2)
   2.0276e-07 prot_P09211 [extracellular] + pmet_HMR_2111 [mitochondria] -> 2-hydroxy-17beta-estradiol-1-S-glutathione [mitochondria]
   Genes: GSTP1

371. (No3)
   2.0276e-07 prot_Q99735 [extracellular] + pmet_HMR_2111 [mitochondria] -> 2-hydroxy-17beta-estradiol-1-S-glutathione [mitochondria]
   Genes: MGST2

372. (No4)
   2.0276e-07 prot_O43708 [extracellular] + pmet_HMR_2111 [mitochondria] -> 2-hydroxy-17beta-estradiol-1-S-glutathione [mitochondria]
   Genes: GSTZ1

373. (No5)
   2.0276e-07 prot_P0CG30 [extracellular] + pmet_HMR_2111 [mitochondria] -> 2-hydroxy-17beta-estradiol-1-S-glutathione [mitochondria]
   Genes: GSTT2B

374. (No6)
   2.0276e-07 prot_P09488 [extracellular] + pmet_HMR_2111 [mitochondria] -> 2-hydroxy-17beta-estradiol-1-S-glutathione [mitochondria]
   Genes: GSTM1

375. (No7)
   2.0276e-07 prot_P21266 [extracellular] + pmet_HMR_2111 [mitochondria] -> 2-hydroxy-17beta-estradiol-1-S-glutathione [mitochondria]
   Genes: GSTM3

376. (No8)
   2.0276e-07 prot_O14880 [extracellular] + pmet_HMR_2111 [mitochondria] -> 2-hydroxy-17beta-estradiol-1-S-glutathione [mitochondria]
   Genes: MGST3

377. (No9)
   2.0276e-07 prot_P78417 [extracellular] + pmet_HMR_2111 [mitochondria] -> 2-hydroxy-17beta-estradiol-1-S-glutathione [mitochondria]
   Genes: GSTO1

378. (No10)
   2.0276e-07 prot_Q03013 [extracellular] + pmet_HMR_2111 [mitochondria] -> 2-hydroxy-17beta-estradiol-1-S-glutathione [mitochondria]
   Genes: GSTM4

379. (No11)
   2.0276e-07 prot_O15217 [extracellular] + pmet_HMR_2111 [mitochondria] -> 2-hydroxy-17beta-estradiol-1-S-glutathione [mitochondria]
   Genes: GSTA4

380. (No12)
   2.0276e-07 prot_Q9Y2Q3 [extracellular] + pmet_HMR_2111 [mitochondria] -> 2-hydroxy-17beta-estradiol-1-S-glutathione [mitochondria]
   Genes: GSTK1

381. (No13)
   2.0276e-07 prot_P28161 [extracellular] + pmet_HMR_2111 [mitochondria] -> 2-hydroxy-17beta-estradiol-1-S-glutathione [mitochondria]
   Genes: GSTM2

382. (No14)
   2.0276e-07 prot_P08263 [extracellular] + pmet_HMR_2111 [mitochondria] -> 2-hydroxy-17beta-estradiol-1-S-glutathione [mitochondria]
   Genes: GSTA1

383. (reversible) (No2)
   2.8935e-08 prot_P09211 [extracellular] + pmet_HMR_2107_REV [mitochondria] -> 17beta-estradiol-2,3-quinone [mitochondria] + GSH [mitochondria]
   Genes: GSTP1

384. (reversible) (No3)
   2.8935e-08 prot_Q99735 [extracellular] + pmet_HMR_2107_REV [mitochondria] -> 17beta-estradiol-2,3-quinone [mitochondria] + GSH [mitochondria]
   Genes: MGST2

385. (reversible) (No4)
   2.8935e-08 prot_O43708 [extracellular] + pmet_HMR_2107_REV [mitochondria] -> 17beta-estradiol-2,3-quinone [mitochondria] + GSH [mitochondria]
   Genes: GSTZ1

386. (reversible) (No5)
   2.8935e-08 prot_P0CG30 [extracellular] + pmet_HMR_2107_REV [mitochondria] -> 17beta-estradiol-2,3-quinone [mitochondria] + GSH [mitochondria]
   Genes: GSTT2B

387. (reversible) (No6)
   2.8935e-08 prot_P09488 [extracellular] + pmet_HMR_2107_REV [mitochondria] -> 17beta-estradiol-2,3-quinone [mitochondria] + GSH [mitochondria]
   Genes: GSTM1

388. (reversible) (No7)
   2.8935e-08 prot_P21266 [extracellular] + pmet_HMR_2107_REV [mitochondria] -> 17beta-estradiol-2,3-quinone [mitochondria] + GSH [mitochondria]
   Genes: GSTM3

389. (reversible) (No8)
   2.8935e-08 prot_O14880 [extracellular] + pmet_HMR_2107_REV [mitochondria] -> 17beta-estradiol-2,3-quinone [mitochondria] + GSH [mitochondria]
   Genes: MGST3

390. (reversible) (No9)
   2.8935e-08 prot_P78417 [extracellular] + pmet_HMR_2107_REV [mitochondria] -> 17beta-estradiol-2,3-quinone [mitochondria] + GSH [mitochondria]
   Genes: GSTO1

391. (reversible) (No10)
   2.8935e-08 prot_Q03013 [extracellular] + pmet_HMR_2107_REV [mitochondria] -> 17beta-estradiol-2,3-quinone [mitochondria] + GSH [mitochondria]
   Genes: GSTM4

392. (reversible) (No11)
   2.8935e-08 prot_O15217 [extracellular] + pmet_HMR_2107_REV [mitochondria] -> 17beta-estradiol-2,3-quinone [mitochondria] + GSH [mitochondria]
   Genes: GSTA4

393. (reversible) (No12)
   2.8935e-08 prot_Q9Y2Q3 [extracellular] + pmet_HMR_2107_REV [mitochondria] -> 17beta-estradiol-2,3-quinone [mitochondria] + GSH [mitochondria]
   Genes: GSTK1

394. (reversible) (No13)
   2.8935e-08 prot_P28161 [extracellular] + pmet_HMR_2107_REV [mitochondria] -> 17beta-estradiol-2,3-quinone [mitochondria] + GSH [mitochondria]
   Genes: GSTM2

395. (reversible) (No14)
   2.8935e-08 prot_P08263 [extracellular] + pmet_HMR_2107_REV [mitochondria] -> 17beta-estradiol-2,3-quinone [mitochondria] + GSH [mitochondria]
   Genes: GSTA1

396. (No2)
   2.0276e-07 prot_P09211 [extracellular] + pmet_HMR_2107 [mitochondria] -> 2-hydroxy-17beta-estradiol-4-S-glutathione [mitochondria]
   Genes: GSTP1

397. (No3)
   2.0276e-07 prot_Q99735 [extracellular] + pmet_HMR_2107 [mitochondria] -> 2-hydroxy-17beta-estradiol-4-S-glutathione [mitochondria]
   Genes: MGST2

398. (No4)
   2.0276e-07 prot_O43708 [extracellular] + pmet_HMR_2107 [mitochondria] -> 2-hydroxy-17beta-estradiol-4-S-glutathione [mitochondria]
   Genes: GSTZ1

399. (No5)
   2.0276e-07 prot_P0CG30 [extracellular] + pmet_HMR_2107 [mitochondria] -> 2-hydroxy-17beta-estradiol-4-S-glutathione [mitochondria]
   Genes: GSTT2B

400. (No6)
   2.0276e-07 prot_P09488 [extracellular] + pmet_HMR_2107 [mitochondria] -> 2-hydroxy-17beta-estradiol-4-S-glutathione [mitochondria]
   Genes: GSTM1

401. (No7)
   2.0276e-07 prot_P21266 [extracellular] + pmet_HMR_2107 [mitochondria] -> 2-hydroxy-17beta-estradiol-4-S-glutathione [mitochondria]
   Genes: GSTM3

402. (No8)
   2.0276e-07 prot_O14880 [extracellular] + pmet_HMR_2107 [mitochondria] -> 2-hydroxy-17beta-estradiol-4-S-glutathione [mitochondria]
   Genes: MGST3

403. (No9)
   2.0276e-07 prot_P78417 [extracellular] + pmet_HMR_2107 [mitochondria] -> 2-hydroxy-17beta-estradiol-4-S-glutathione [mitochondria]
   Genes: GSTO1

404. (No10)
   2.0276e-07 prot_Q03013 [extracellular] + pmet_HMR_2107 [mitochondria] -> 2-hydroxy-17beta-estradiol-4-S-glutathione [mitochondria]
   Genes: GSTM4

405. (No11)
   2.0276e-07 prot_O15217 [extracellular] + pmet_HMR_2107 [mitochondria] -> 2-hydroxy-17beta-estradiol-4-S-glutathione [mitochondria]
   Genes: GSTA4

406. (No12)
   2.0276e-07 prot_Q9Y2Q3 [extracellular] + pmet_HMR_2107 [mitochondria] -> 2-hydroxy-17beta-estradiol-4-S-glutathione [mitochondria]
   Genes: GSTK1

407. (No13)
   2.0276e-07 prot_P28161 [extracellular] + pmet_HMR_2107 [mitochondria] -> 2-hydroxy-17beta-estradiol-4-S-glutathione [mitochondria]
   Genes: GSTM2

408. (No14)
   2.0276e-07 prot_P08263 [extracellular] + pmet_HMR_2107 [mitochondria] -> 2-hydroxy-17beta-estradiol-4-S-glutathione [mitochondria]
   Genes: GSTA1

409. (reversible) (No2)
   2.8935e-08 prot_P09211 [extracellular] + pmet_HMR_2096_REV [mitochondria] -> 17beta-estradiol-3,4-quinone [mitochondria] + GSH [mitochondria]
   Genes: GSTP1

410. (reversible) (No3)
   2.8935e-08 prot_Q99735 [extracellular] + pmet_HMR_2096_REV [mitochondria] -> 17beta-estradiol-3,4-quinone [mitochondria] + GSH [mitochondria]
   Genes: MGST2

411. (reversible) (No4)
   2.8935e-08 prot_O43708 [extracellular] + pmet_HMR_2096_REV [mitochondria] -> 17beta-estradiol-3,4-quinone [mitochondria] + GSH [mitochondria]
   Genes: GSTZ1

412. (reversible) (No5)
   2.8935e-08 prot_P0CG30 [extracellular] + pmet_HMR_2096_REV [mitochondria] -> 17beta-estradiol-3,4-quinone [mitochondria] + GSH [mitochondria]
   Genes: GSTT2B

413. (reversible) (No6)
   2.8935e-08 prot_P09488 [extracellular] + pmet_HMR_2096_REV [mitochondria] -> 17beta-estradiol-3,4-quinone [mitochondria] + GSH [mitochondria]
   Genes: GSTM1

414. (reversible) (No7)
   2.8935e-08 prot_P21266 [extracellular] + pmet_HMR_2096_REV [mitochondria] -> 17beta-estradiol-3,4-quinone [mitochondria] + GSH [mitochondria]
   Genes: GSTM3

415. (reversible) (No8)
   2.8935e-08 prot_O14880 [extracellular] + pmet_HMR_2096_REV [mitochondria] -> 17beta-estradiol-3,4-quinone [mitochondria] + GSH [mitochondria]
   Genes: MGST3

416. (reversible) (No9)
   2.8935e-08 prot_P78417 [extracellular] + pmet_HMR_2096_REV [mitochondria] -> 17beta-estradiol-3,4-quinone [mitochondria] + GSH [mitochondria]
   Genes: GSTO1

417. (reversible) (No10)
   2.8935e-08 prot_Q03013 [extracellular] + pmet_HMR_2096_REV [mitochondria] -> 17beta-estradiol-3,4-quinone [mitochondria] + GSH [mitochondria]
   Genes: GSTM4

418. (reversible) (No11)
   2.8935e-08 prot_O15217 [extracellular] + pmet_HMR_2096_REV [mitochondria] -> 17beta-estradiol-3,4-quinone [mitochondria] + GSH [mitochondria]
   Genes: GSTA4

419. (reversible) (No12)
   2.8935e-08 prot_Q9Y2Q3 [extracellular] + pmet_HMR_2096_REV [mitochondria] -> 17beta-estradiol-3,4-quinone [mitochondria] + GSH [mitochondria]
   Genes: GSTK1

420. (reversible) (No13)
   2.8935e-08 prot_P28161 [extracellular] + pmet_HMR_2096_REV [mitochondria] -> 17beta-estradiol-3,4-quinone [mitochondria] + GSH [mitochondria]
   Genes: GSTM2

421. (reversible) (No14)
   2.8935e-08 prot_P08263 [extracellular] + pmet_HMR_2096_REV [mitochondria] -> 17beta-estradiol-3,4-quinone [mitochondria] + GSH [mitochondria]
   Genes: GSTA1

422. (No2)
   2.0276e-07 prot_P09211 [extracellular] + pmet_HMR_2096 [mitochondria] -> 4-hydroxy-17beta-estradiol-2-S-glutathione [mitochondria]
   Genes: GSTP1

423. (No3)
   2.0276e-07 prot_Q99735 [extracellular] + pmet_HMR_2096 [mitochondria] -> 4-hydroxy-17beta-estradiol-2-S-glutathione [mitochondria]
   Genes: MGST2

424. (No4)
   2.0276e-07 prot_O43708 [extracellular] + pmet_HMR_2096 [mitochondria] -> 4-hydroxy-17beta-estradiol-2-S-glutathione [mitochondria]
   Genes: GSTZ1

425. (No5)
   2.0276e-07 prot_P0CG30 [extracellular] + pmet_HMR_2096 [mitochondria] -> 4-hydroxy-17beta-estradiol-2-S-glutathione [mitochondria]
   Genes: GSTT2B

426. (No6)
   2.0276e-07 prot_P09488 [extracellular] + pmet_HMR_2096 [mitochondria] -> 4-hydroxy-17beta-estradiol-2-S-glutathione [mitochondria]
   Genes: GSTM1

427. (No7)
   2.0276e-07 prot_P21266 [extracellular] + pmet_HMR_2096 [mitochondria] -> 4-hydroxy-17beta-estradiol-2-S-glutathione [mitochondria]
   Genes: GSTM3

428. (No8)
   2.0276e-07 prot_O14880 [extracellular] + pmet_HMR_2096 [mitochondria] -> 4-hydroxy-17beta-estradiol-2-S-glutathione [mitochondria]
   Genes: MGST3

429. (No9)
   2.0276e-07 prot_P78417 [extracellular] + pmet_HMR_2096 [mitochondria] -> 4-hydroxy-17beta-estradiol-2-S-glutathione [mitochondria]
   Genes: GSTO1

430. (No10)
   2.0276e-07 prot_Q03013 [extracellular] + pmet_HMR_2096 [mitochondria] -> 4-hydroxy-17beta-estradiol-2-S-glutathione [mitochondria]
   Genes: GSTM4

431. (No11)
   2.0276e-07 prot_O15217 [extracellular] + pmet_HMR_2096 [mitochondria] -> 4-hydroxy-17beta-estradiol-2-S-glutathione [mitochondria]
   Genes: GSTA4

432. (No12)
   2.0276e-07 prot_Q9Y2Q3 [extracellular] + pmet_HMR_2096 [mitochondria] -> 4-hydroxy-17beta-estradiol-2-S-glutathione [mitochondria]
   Genes: GSTK1

433. (No13)
   2.0276e-07 prot_P28161 [extracellular] + pmet_HMR_2096 [mitochondria] -> 4-hydroxy-17beta-estradiol-2-S-glutathione [mitochondria]
   Genes: GSTM2

434. (No14)
   2.0276e-07 prot_P08263 [extracellular] + pmet_HMR_2096 [mitochondria] -> 4-hydroxy-17beta-estradiol-2-S-glutathione [mitochondria]
   Genes: GSTA1

435. (No2)
   2.8935e-08 prot_P09211 [extracellular] + pmet_HMR_2073 [mitochondria] -> estrone-2,3-quinone [mitochondria] + GSH [mitochondria]
   Genes: GSTP1

436. (No3)
   2.8935e-08 prot_Q99735 [extracellular] + pmet_HMR_2073 [mitochondria] -> estrone-2,3-quinone [mitochondria] + GSH [mitochondria]
   Genes: MGST2

437. (No4)
   2.8935e-08 prot_O43708 [extracellular] + pmet_HMR_2073 [mitochondria] -> estrone-2,3-quinone [mitochondria] + GSH [mitochondria]
   Genes: GSTZ1

438. (No5)
   2.8935e-08 prot_P0CG30 [extracellular] + pmet_HMR_2073 [mitochondria] -> estrone-2,3-quinone [mitochondria] + GSH [mitochondria]
   Genes: GSTT2B

439. (No6)
   2.8935e-08 prot_P09488 [extracellular] + pmet_HMR_2073 [mitochondria] -> estrone-2,3-quinone [mitochondria] + GSH [mitochondria]
   Genes: GSTM1